One subsystem of GCA_000012845.1 (dienerlab/2026_strain_course), a genome-scale metabolic model of an organism or community that the file does not name: 3 reactions and 1 gene.

reaction | equation | compartment | EC | gene rule | PMID
N-Acetylneuraminate pyruvate-lyase (N-acetyl-D-mannosamine-forming) | Neu5Ac ⇌ Pyruvate + N-Acetyl-D-mannosamine | cytosol | 4.1.3.3 | CP000140_1_2958 | -
N-Acetylneuraminate pyruvate-lyase (N-acetyl-D-mannosamine-forming) | 5-acetamido-3,5-dideoxy-D-glycero-alpha-D-galacto-non-2-ulopyranosonate ⇌ Pyruvate + N-Acetyl-D-mannosamine | cytosol | 4.1.3.3 | CP000140_1_2958 | -
N-Acetylneuraminate pyruvate-lyase (N-acetyl-D-mannosamine-forming) | 5-acetamido-3,5-dideoxy-D-glycero-beta-D-galacto-non-2-ulopyranosonate ⇌ Pyruvate + N-Acetyl-D-mannosamine | cytosol | 4.1.3.3 | CP000140_1_2958 | -

Subsystem: N-acetylneuraminate and N-acetylmannosamine degradation I